m2GEM (ssbio/Alveolar-Macrophage): Eicosanoid metabolism
Organism: Homo sapiens
16 reactions and 27 genes.

reaction | equation | compartment | EC | gene rule | PMID
Arachidonate: oxygen 12-oxidoreductase | arachidonate + O2 → 12(R)-HPETE | cytosol | 1.13.11.- | ALOX12B | -
(13E)-(15S)-11alpha,15-dihydroxy-9-oxoprost-13-enoate:NADP+ 15-oxidoreductase | (13E)-11alpha-hydroxy-9,15-dioxoprost-13-enoate + H+ + NADPH ⇌ NADP+ + prostaglandin E1 | cytosol | - | DHRS4 or CBR1 or CBR3 | -
leukotriene-C4 hydrolase | H2O + leukotriene C4 ⇌ glutamate + LTD4 | endoplasmic reticulum | 2.3.2.2 | GGT5 or GGT1 or GGTLC2 or GGT7 or GGTLC1 or GGT6 | -
MAR08554 | arachidonate + H+ + NADPH + O2 → 12-hydroxy-arachidonate + H2O + NADP+ | endoplasmic reticulum | 1.14.14.1 | CYP2F1 | -
MAR08555 | arachidonate + H+ + NADPH + O2 → 18-hydroxy-arachidonate + H2O + NADP+ | endoplasmic reticulum | 1.14.14.1 | CYP4F8 | -
MAR08556 | arachidonate + H+ + NADPH + O2 → 10-HETE + H2O + NADP+ | endoplasmic reticulum | 1.14.14.1 | CYP4F12 | -
MAR08557 | arachidonate + H+ + NADPH + 2 O2 → H2O + NADP+ + prostaglandin H2 | cytosol | 1.14.99.1 | PTGS2 or PTGS1 | -
MAR08558 | arachidonate + H+ + NADPH + 2 O2 → H2O + NADP+ + prostaglandin H2 | endoplasmic reticulum | 1.14.99.1 | PTGS2 or PTGS1 | -
(5Z,13E)-(15S)-9alpha,11alpha-epidioxy-15-hydroxyprosta-5,13- dienoate D-isomerase | prostaglandin D2 ⇌ prostaglandin H2 | endoplasmic reticulum | 5.3.99.2 | PTGDS or HPGDS | -
(5Z,13E)-(15S)-9alpha,11alpha-epidioxy-15-hydroxyprosta-5,13- dienoate E-isomerase | prostaglandin E2 ⇌ prostaglandin H2 | endoplasmic reticulum | 5.3.99.3 | PTGES3 or PTGES2 or PTGES | -
Long-Chain-Fatty-Acid- Coenzyme A Ligase | 6,7-dihydro-5-oxo-12-epi-LTB4 + ATP + CoA → 5-oxo-12(R)-hydroxy-eicosa-(8E,10E,14Z)-trienoyl-CoA + AMP + PPi | mitochondria | 6.2.1.3 | ACSL4 or ACSL3 or ACSL1 or ACSL6 or ACSL5 | 9784915
Long-Chain-Fatty-Acid- Coenzyme A Ligase | 6,7-dihydro-5-oxo-12-epi-LTB4 + ATP + CoA → 5-oxo-12(R)-hydroxy-eicosa-(8E,10E,14Z)-trienoyl-CoA + AMP + PPi | endoplasmic reticulum | 6.2.1.3 | ACSL4 or ACSL3 or SLC27A2 or ACSL1 or ACSL6 or ACSL5 | 9784915
Long-Chain-Fatty-Acid- Coenzyme A Ligase | 6,7-dihydro-5-oxo-12-epi-LTB4 + ATP + CoA → 5-oxo-12(R)-hydroxy-eicosa-(8E,10E,14Z)-trienoyl-CoA + AMP + PPi | peroxisome | 6.2.1.3 | ACSL4 or ACSL3 or SLC27A2 or ACSL1 or ACSL6 or ACSL5 | 9784915
Long-Chain-Fatty-Acid- Coenzyme A Ligase | 10,11-dihydro-12-epi-LTB4 + ATP + CoA → 10,11-dihydro-LTB4-CoA + AMP + PPi | mitochondria | 6.2.1.3 | ACSL4 or ACSL3 or ACSL1 or ACSL6 or ACSL5 | 9784915
Long-Chain-Fatty-Acid- Coenzyme A Ligase | 10,11-dihydro-12-epi-LTB4 + ATP + CoA → 10,11-dihydro-LTB4-CoA + AMP + PPi | peroxisome | 6.2.1.3 | ACSL4 or ACSL3 or SLC27A2 or ACSL1 or ACSL6 or ACSL5 | 9784915
Formation of 15-Keto-Prostaglandin F2A | NAD+ + prostaglandin F2alpha ⇌ H+ + NADH + 15-Keto-Prostaglandin F2A | cytosol | 1.1.1.141, 1.1.1.196 | HPGD | 21962087

Genes: ALOX12B, DHRS4, CBR1, CBR3, GGT5, GGT1, GGTLC2, GGT7, GGTLC1, GGT6, CYP2F1, CYP4F8, CYP4F12, PTGS2, PTGS1, PTGDS, HPGDS, PTGES3, PTGES2, PTGES, ACSL4, ACSL3, ACSL1, ACSL6, ACSL5, SLC27A2, HPGD